One subsystem of 1629719.0 (lanl/friendlyNets), a genome-scale metabolic model of Clostridiaceae bacterium BRH_c20a: 13 reactions and 9 genes.
The model file names no subsystems; reactions are grouped by the subsystem or pathway that their identifiers have in BiGG, VMH, KEGG or MetaCyc, so a group may be only a fragment of its pathway.

- Propionyl-CoA + ATP + H2CO3 => D-methylmalonyl-CoA + ADP + Phosphate + H+ in the cytosol. Propanoyl-CoA:carbon-dioxide ligase (ADP-forming) (EC 6.4.1.3), encoded by KJS18962.1.
- L-methylmalonyl-CoA <=> D-methylmalonyl-CoA in the cytosol. Methylmalonyl-CoA epimerase (EC 5.1.99.1), encoded by KJS18963.1.
- Dihydrolipoamide + Isobutyryl-CoA <=> S-(2-Methylpropionyl)-dihydrolipoamide + CoA in the cytosol. 2-methylpropanoyl-CoA:enzyme N6-(dihydrolipoyl)lysine S-(2-methylpropanoyl)transferase (EC 2.3.1.168), encoded by KJS19696.1.
- L-Isoleucine + 2-Oxoglutarate <=> 3MOP + L-Glutamate in the cytosol. L-Isoleucine:2-oxoglutarate aminotransferase (EC 2.6.1.42), encoded by KJS22477.1.
- L-Valine + 2-Oxoglutarate <=> L-Glutamate + 3-Methyl-2-oxobutanoate in the cytosol. L-Valine:2-oxoglutarate aminotransferase (EC 2.6.1.42, 2.6.1.6), encoded by KJS22477.1.
- 2-Oxoglutarate + L-Leucine <=> 4MOP + L-Glutamate in the cytosol. L-Leucine:2-oxoglutarate aminotransferase (EC 2.6.1.42, 2.6.1.6, 2.6.1.67), encoded by KJS22477.1.
- Methacrylyl-CoA + H2O <=> (S)-3-Hydroxyisobutyryl-CoA in the cytosol. (S)-3-Hydroxyisobutyryl-CoA hydro-lyase (EC 4.2.1.17), encoded by KJS20164.1.
- 2-methyl-3-hydroxy-butyryl-CoA <=> Tiglyl-CoA + H2O in the cytosol. (2S,3S)-3-Hydroxy-2-methylbutanoyl-CoA hydro-liase (EC 4.2.1.17), encoded by KJS20164.1.
- Dimethylacryloyl-CoA + FADH2 => Isovaleryl-CoA + FAD + H+ in the cytosol. 3-Methylbutanoyl-CoA:(acceptor) 2,3-oxidoreductase (EC 1.3.8.4, 1.3.99.10, 1.3.99.3), encoded by KJS20160.1.
- Dihydrolipoamide + Isovaleryl-CoA <=> S-(3-Methylbutanoyl)-dihydrolipoamide-E + CoA in the cytosol. 3-methylbutanoyl-CoA:enzyme N6-(dihydrolipoyl)lysine S-(3-methylbutanoyl)transferase (EC 2.3.1.168), encoded by KJS19696.1.
- L-methylmalonyl-CoA <=> Succinyl-CoA in the cytosol. (R)-Methylmalonyl-CoA CoA-carbonylmutase (EC 5.4.99.2), encoded by KJS18966.1.
- Acetyl-CoA + Propionyl-CoA <=> 2-Methylacetoacetyl-CoA + CoA in the cytosol. acetyl-CoA:propanoyl-CoA 2-C-acetyltransferase (EC 2.3.1.16, 2.3.1.9), encoded by KJS22913.1 or KJS19563.1.
- 2-Methylbutyryl-CoA + Dihydrolipoamide <=> S-(2-Methylbutanoyl)-dihydrolipoamide-E + CoA in the cytosol. (S)-2-methylbutanoyl-CoA:enzyme N6-(dihydrolipoyl)lysine S-(2-methylbutanoyl)transferase (EC 2.3.1.168), encoded by KJS19696.1.

Genes: KJS18962.1, KJS19696.1, KJS22477.1, KJS20164.1, KJS18963.1, KJS20160.1, KJS18966.1, KJS22913.1, KJS19563.1

Subsystem: Valine, leucine and isoleucine degradation